One subsystem of ecModel_batch (SysBioChalmers/EnzymeConstrained_humanModels), a genome-scale metabolic model of Homo sapiens: 68 reactions and 103 genes.

1. (arm)
   H2O + PPi => pmet_HMR_3975  (endoplasmic reticulum)
   Genes: LHPP or PPA2 or PRUNE1 or PPA1

2. (No1)
   pmet_HMR_3975 [endoplasmic reticulum] + 4.9759e-06 prot_Q9H008 [extracellular] => H+ [endoplasmic reticulum] + 2 Pi [endoplasmic reticulum]
   Genes: LHPP

3. (No2)
   pmet_HMR_3975 [endoplasmic reticulum] + 4.9759e-06 prot_Q9H2U2 [extracellular] => H+ [endoplasmic reticulum] + 2 Pi [endoplasmic reticulum]
   Genes: PPA2

4. (No3)
   pmet_HMR_3975 [endoplasmic reticulum] + 4.9759e-06 prot_Q86TP1 [extracellular] => H+ [endoplasmic reticulum] + 2 Pi [endoplasmic reticulum]
   Genes: PRUNE1

5. (No4)
   pmet_HMR_3975 [endoplasmic reticulum] + 4.9759e-06 prot_Q15181 [extracellular] => H+ [endoplasmic reticulum] + 2 Pi [endoplasmic reticulum]
   Genes: PPA1

6. (arm)
   H2O + PPi => pmet_HMR_3977  (cytosol)
   Genes: LHPP or PPA2 or PRUNE1 or PPA1

7. (No1)
   4.9759e-06 prot_Q9H008 [extracellular] + pmet_HMR_3977 [cytosol] => H+ [cytosol] + 2 Pi [cytosol]
   Genes: LHPP

8. (No2)
   4.9759e-06 prot_Q9H2U2 [extracellular] + pmet_HMR_3977 [cytosol] => H+ [cytosol] + 2 Pi [cytosol]
   Genes: PPA2

9. (No3)
   4.9759e-06 prot_Q86TP1 [extracellular] + pmet_HMR_3977 [cytosol] => H+ [cytosol] + 2 Pi [cytosol]
   Genes: PRUNE1

10. (No4)
   4.9759e-06 prot_Q15181 [extracellular] + pmet_HMR_3977 [cytosol] => H+ [cytosol] + 2 Pi [cytosol]
   Genes: PPA1

11. (arm)
   H2O + PPi => pmet_HMR_3979  (peroxisome)
   Genes: LHPP or PPA2 or PRUNE1 or PPA1

12. (No1)
   4.9759e-06 prot_Q9H008 [extracellular] + pmet_HMR_3979 [peroxisome] => H+ [peroxisome] + 2 Pi [peroxisome]
   Genes: LHPP

13. (No2)
   4.9759e-06 prot_Q9H2U2 [extracellular] + pmet_HMR_3979 [peroxisome] => H+ [peroxisome] + 2 Pi [peroxisome]
   Genes: PPA2

14. (No3)
   4.9759e-06 prot_Q86TP1 [extracellular] + pmet_HMR_3979 [peroxisome] => H+ [peroxisome] + 2 Pi [peroxisome]
   Genes: PRUNE1

15. (No4)
   4.9759e-06 prot_Q15181 [extracellular] + pmet_HMR_3979 [peroxisome] => H+ [peroxisome] + 2 Pi [peroxisome]
   Genes: PPA1

16. (arm)
   FADH2 + ubiquinone => pmet_HMR_6911  (mitochondria)
   Genes: ETFB or ETFA or SDHC or ETFDH

17. (No1)
   pmet_HMR_6911 [mitochondria] + 3.4125e-06 prot_P38117 [extracellular] => FAD [mitochondria] + ubiquinol [mitochondria]
   Genes: ETFB

18. (No2)
   pmet_HMR_6911 [mitochondria] + 3.4125e-06 prot_P13804 [extracellular] => FAD [mitochondria] + ubiquinol [mitochondria]
   Genes: ETFA

19. (No3)
   3.4125e-06 prot_Q99643 [extracellular] + pmet_HMR_6911 [mitochondria] => FAD [mitochondria] + ubiquinol [mitochondria]
   Genes: SDHC

20. (No4)
   pmet_HMR_6911 [mitochondria] + 3.4125e-06 prot_Q16134 [extracellular] => FAD [mitochondria] + ubiquinol [mitochondria]
   Genes: ETFDH

21. (arm)
   H2O + PPi => pmet_HMR_6912  (mitochondria)
   Genes: LHPP or PPA2 or PRUNE1 or PPA1

22. (No1)
   4.9759e-06 prot_Q9H008 [extracellular] + pmet_HMR_6912 [mitochondria] => H+ [mitochondria] + 2 Pi [mitochondria]
   Genes: LHPP

23. (No2)
   4.9759e-06 prot_Q9H2U2 [extracellular] + pmet_HMR_6912 [mitochondria] => H+ [mitochondria] + 2 Pi [mitochondria]
   Genes: PPA2

24. (No3)
   4.9759e-06 prot_Q86TP1 [extracellular] + pmet_HMR_6912 [mitochondria] => H+ [mitochondria] + 2 Pi [mitochondria]
   Genes: PRUNE1

25. (No4)
   4.9759e-06 prot_Q15181 [extracellular] + pmet_HMR_6912 [mitochondria] => H+ [mitochondria] + 2 Pi [mitochondria]
   Genes: PPA1

26. (arm)
   ADP [mitochondria] + Pi [mitochondria] + 4 H+ [inner mitochondria] => pmet_HMR_6916 [mitochondria]
   Genes: (ATP5F1D and ATP5F1B and ATP5PB and ATP5F1E and ATP5F1A and ATP5PF and ATP5MC1 and ATP5F1C and ATP5MG and ATP5PD and ATP5ME and MT-ATP6 and MT-ATP8 and ATP5MF and ATP5PO) or ATPAF1 or DMAC2L or ATP5MC2 or ATP5MC3 or ATP5MJ or ATPAF2 or ATP5MK

27. (No1)
   pmet_HMR_6916 [mitochondria] + 1.634e-05 prot_O75947 [extracellular] + 1.634e-05 prot_O75964 [extracellular] + 1.634e-05 prot_P00846 [extracellular] + 1.634e-05 prot_P03928 [extracellular] + 1.634e-05 prot_P05496 [extracellular] + 1.634e-05 prot_P06576 [extracellular] + 1.634e-05 prot_P18859 [extracellular] + 1.634e-05 prot_P24539 [extracellular] + 1.634e-05 prot_P25705 [extracellular] + 1.634e-05 prot_P30049 [extracellular] + 1.634e-05 prot_P36542 [extracellular] + 1.634e-05 prot_P48047 [extracellular] + 1.634e-05 prot_P56134 [extracellular] + 1.634e-05 prot_P56381 [extracellular] + 1.634e-05 prot_P56385 [extracellular] => ATP [mitochondria] + 4 H+ [mitochondria] + H2O [mitochondria]
   Genes: ATP5F1D and ATP5F1B and ATP5PB and ATP5F1E and ATP5F1A and ATP5PF and ATP5MC1 and ATP5F1C and ATP5MG and ATP5PD and ATP5ME and MT-ATP6 and MT-ATP8 and ATP5MF and ATP5PO

28. (No2)
   pmet_HMR_6916 [mitochondria] + 1.634e-05 prot_Q5TC12 [extracellular] => ATP [mitochondria] + 4 H+ [mitochondria] + H2O [mitochondria]
   Genes: ATPAF1

29. (No3)
   pmet_HMR_6916 [mitochondria] + 1.634e-05 prot_Q99766 [extracellular] => ATP [mitochondria] + 4 H+ [mitochondria] + H2O [mitochondria]
   Genes: DMAC2L

30. (No4)
   pmet_HMR_6916 [mitochondria] + 1.634e-05 prot_Q06055 [extracellular] => ATP [mitochondria] + 4 H+ [mitochondria] + H2O [mitochondria]
   Genes: ATP5MC2

31. (No5)
   pmet_HMR_6916 [mitochondria] + 1.634e-05 prot_P48201 [extracellular] => ATP [mitochondria] + 4 H+ [mitochondria] + H2O [mitochondria]
   Genes: ATP5MC3

32. (No6)
   pmet_HMR_6916 [mitochondria] + 1.634e-05 prot_P56378 [extracellular] => ATP [mitochondria] + 4 H+ [mitochondria] + H2O [mitochondria]
   Genes: ATP5MJ

33. (No7)
   pmet_HMR_6916 [mitochondria] + 1.634e-05 prot_Q8N5M1 [extracellular] => ATP [mitochondria] + 4 H+ [mitochondria] + H2O [mitochondria]
   Genes: ATPAF2

34. (No8)
   pmet_HMR_6916 [mitochondria] + 1.634e-05 prot_Q96IX5 [extracellular] => ATP [mitochondria] + 4 H+ [mitochondria] + H2O [mitochondria]
   Genes: ATP5MK

35. (arm)
   5 H+ + NADH + ubiquinone => pmet_HMR_6921  (mitochondria)
   Genes: (NDUFAB1 and NDUFS1 and NDUFB4 and NDUFB2 and NDUFB7 and NDUFC1 and NDUFS8 and NDUFS7 and NDUFB3 and NDUFA8 and NDUFA1 and NDUFA5 and NDUFA10 and NDUFA2 and NDUFB5 and NDUFA9 and NDUFB10 and NDUFS6 and NDUFB11 and NDUFB9 and NDUFC2 and NDUFS2 and NDUFV3 and NDUFS4 and NDUFB6 and NDUFB8 and NDUFV1 and NDUFS5 and NDUFA11 and NDUFV2 and NDUFB1 and NDUFA12 and NDUFA13 and COXFA4 and MT-ND6 and MT-ND2 and MT-ND5 and MT-ND3 and MT-ND1 and MT-ND4L and NDUFS3) or EARS2 or IK or NDUFA3 or NDUFA6 or MT-ND4

36. (No1)
   pmet_HMR_6921 [mitochondria] + 0.00010288 prot_O00217 [extracellular] + 0.00010288 prot_O00483 [extracellular] + 0.00010288 prot_O14561 [extracellular] + 0.00010288 prot_O15239 [extracellular] + 0.00010288 prot_O43181 [extracellular] + 0.00010288 prot_O43674 [extracellular] + 0.00010288 prot_O43676 [extracellular] + 0.00010288 prot_O43677 [extracellular] + 0.00010288 prot_O43678 [extracellular] + 0.00010288 prot_O43920 [extracellular] + 0.00010288 prot_O75251 [extracellular] + 0.00010288 prot_O75306 [extracellular] + 0.00010288 prot_O75380 [extracellular] + 0.00010288 prot_O75438 [extracellular] + 0.00010288 prot_O75489 [extracellular] + 0.00010288 prot_O95139 [extracellular] + 0.00010288 prot_O95168 [extracellular] + 0.00010288 prot_O95169 [extracellular] + 0.00010288 prot_O95178 [extracellular] + 0.00010288 prot_O95298 [extracellular] + 0.00010288 prot_O95299 [extracellular] + 0.00010288 prot_O96000 [extracellular] + 0.00010288 prot_P03886 [extracellular] + 0.00010288 prot_P03891 [extracellular] + 0.00010288 prot_P03897 [extracellular] + 0.00010288 prot_P03901 [extracellular] + 0.00010288 prot_P03915 [extracellular] + 0.00010288 prot_P03923 [extracellular] + 0.00010288 prot_P17568 [extracellular] + 0.00010288 prot_P19404 [extracellular] + 0.00010288 prot_P28331 [extracellular] + 0.00010288 prot_P49821 [extracellular] + 0.00010288 prot_P51970 [extracellular] + 0.00010288 prot_P56181 [extracellular] + 0.00010288 prot_Q16718 [extracellular] + 0.00010288 prot_Q16795 [extracellular] + 0.00010288 prot_Q86Y39 [extracellular] + 0.00010288 prot_Q9NX14 [extracellular] + 0.00010288 prot_Q9P0J0 [extracellular] + 0.00010288 prot_Q9UI09 [extracellular] + 0.00010288 prot_Q9Y6M9 [extracellular] => NAD+ [mitochondria] + ubiquinol [mitochondria] + 4 H+ [inner mitochondria]
   Genes: NDUFAB1 and NDUFS1 and NDUFB4 and NDUFB2 and NDUFB7 and NDUFC1 and NDUFS8 and NDUFS7 and NDUFB3 and NDUFA8 and NDUFA1 and NDUFA5 and NDUFA10 and NDUFA2 and NDUFB5 and NDUFA9 and NDUFB10 and NDUFS6 and NDUFB11 and NDUFB9 and NDUFC2 and NDUFS2 and NDUFV3 and NDUFS4 and NDUFB6 and NDUFB8 and NDUFV1 and NDUFS5 and NDUFA11 and NDUFV2 and NDUFB1 and NDUFA12 and NDUFA13 and COXFA4 and MT-ND6 and MT-ND2 and MT-ND5 and MT-ND3 and MT-ND1 and MT-ND4L and NDUFS3

37. (No2)
   pmet_HMR_6921 [mitochondria] + 0.0002924 prot_Q5JPH6 [extracellular] => NAD+ [mitochondria] + ubiquinol [mitochondria] + 4 H+ [inner mitochondria]
   Genes: EARS2

38. (No3)
   pmet_HMR_6921 [mitochondria] + 0.00010288 prot_Q13123 [extracellular] => NAD+ [mitochondria] + ubiquinol [mitochondria] + 4 H+ [inner mitochondria]
   Genes: IK

39. (No4)
   pmet_HMR_6921 [mitochondria] + 0.00010288 prot_O95167 [extracellular] => NAD+ [mitochondria] + ubiquinol [mitochondria] + 4 H+ [inner mitochondria]
   Genes: NDUFA3

40. (No5)
   pmet_HMR_6921 [mitochondria] + 0.00010288 prot_P56556 [extracellular] => NAD+ [mitochondria] + ubiquinol [mitochondria] + 4 H+ [inner mitochondria]
   Genes: NDUFA6

41. (No6)
   pmet_HMR_6921 [mitochondria] + 0.00010288 prot_P03905 [extracellular] => NAD+ [mitochondria] + ubiquinol [mitochondria] + 4 H+ [inner mitochondria]
   Genes: MT-ND4

42. (reversible) (arm)
   FAD + ubiquinol => pmet_HMR_6911_REV  (mitochondria)
   Genes: ETFB or ETFA or SDHC or ETFDH

43. (reversible) (No1)
   3.4125e-06 prot_P38117 [extracellular] + pmet_HMR_6911_REV [mitochondria] => FADH2 [mitochondria] + ubiquinone [mitochondria]
   Genes: ETFB

44. (reversible) (No2)
   3.4125e-06 prot_P13804 [extracellular] + pmet_HMR_6911_REV [mitochondria] => FADH2 [mitochondria] + ubiquinone [mitochondria]
   Genes: ETFA

45. (reversible) (No3)
   3.4125e-06 prot_Q99643 [extracellular] + pmet_HMR_6911_REV [mitochondria] => FADH2 [mitochondria] + ubiquinone [mitochondria]
   Genes: SDHC

46. (reversible) (No4)
   3.4125e-06 prot_Q16134 [extracellular] + pmet_HMR_6911_REV [mitochondria] => FADH2 [mitochondria] + ubiquinone [mitochondria]
   Genes: ETFDH

47. (arm)
   4 ferrocytochrome C + 8 H+ + O2 => pmet_HMR_6914  (mitochondria)
   Genes: (COX15 and COX4I1 and COX6C and COX5A and MT-CO2 and MT-CO1 and MT-CO3) or COX6A1 or COX7A2 or COX7A2L or COX6B1 or COX7C or COX7B or COX5B or COX17 or COX6B2 or COX8A

48. (No1)
   pmet_HMR_6914 [mitochondria] + 9.2593e-05 prot_P00395 [extracellular] + 9.2593e-05 prot_P00403 [extracellular] + 9.2593e-05 prot_P00414 [extracellular] + 9.2593e-05 prot_P09669 [extracellular] + 9.2593e-05 prot_P13073 [extracellular] + 9.2593e-05 prot_P20674 [extracellular] + 9.2593e-05 prot_Q7KZN9 [extracellular] => 4 ferricytochrome C [mitochondria] + 2 H2O [mitochondria] + 4 H+ [inner mitochondria]
   Genes: COX15 and COX4I1 and COX6C and COX5A and MT-CO2 and MT-CO1 and MT-CO3

49. (arm)
   2 ferricytochrome C + 2 H+ + ubiquinol => pmet_HMR_6918  (mitochondria)
   Genes: UQCRC1 or UQCR11 or UQCRC2 or UQCRB or UQCRQ or UQCRFS1 or UQCRH or CYC1 or UQCR10 or MT-CYB

50. (No1)
   pmet_HMR_6918 [mitochondria] + 1.9841e-06 prot_P31930 [extracellular] => 2 ferrocytochrome C [mitochondria] + ubiquinone [mitochondria] + 4 H+ [inner mitochondria]
   Genes: UQCRC1

51. (No2)
   pmet_HMR_6918 [mitochondria] + 1.9841e-06 prot_O14957 [extracellular] => 2 ferrocytochrome C [mitochondria] + ubiquinone [mitochondria] + 4 H+ [inner mitochondria]
   Genes: UQCR11

52. (No3)
   pmet_HMR_6918 [mitochondria] + 1.9841e-06 prot_P22695 [extracellular] => 2 ferrocytochrome C [mitochondria] + ubiquinone [mitochondria] + 4 H+ [inner mitochondria]
   Genes: UQCRC2

53. (No4)
   pmet_HMR_6918 [mitochondria] + 1.9841e-06 prot_P14927 [extracellular] => 2 ferrocytochrome C [mitochondria] + ubiquinone [mitochondria] + 4 H+ [inner mitochondria]
   Genes: UQCRB

54. (No5)
   pmet_HMR_6918 [mitochondria] + 1.9841e-06 prot_O14949 [extracellular] => 2 ferrocytochrome C [mitochondria] + ubiquinone [mitochondria] + 4 H+ [inner mitochondria]
   Genes: UQCRQ

55. (No6)
   pmet_HMR_6918 [mitochondria] + 1.9841e-06 prot_P47985 [extracellular] => 2 ferrocytochrome C [mitochondria] + ubiquinone [mitochondria] + 4 H+ [inner mitochondria]
   Genes: UQCRFS1

56. (No7)
   pmet_HMR_6918 [mitochondria] + 1.9841e-06 prot_P07919 [extracellular] => 2 ferrocytochrome C [mitochondria] + ubiquinone [mitochondria] + 4 H+ [inner mitochondria]
   Genes: UQCRH

57. (No8)
   pmet_HMR_6918 [mitochondria] + 1.9841e-06 prot_P08574 [extracellular] => 2 ferrocytochrome C [mitochondria] + ubiquinone [mitochondria] + 4 H+ [inner mitochondria]
   Genes: CYC1

58. (No9)
   pmet_HMR_6918 [mitochondria] + 1.9841e-06 prot_Q9UDW1 [extracellular] => 2 ferrocytochrome C [mitochondria] + ubiquinone [mitochondria] + 4 H+ [inner mitochondria]
   Genes: UQCR10

59. (No10)
   pmet_HMR_6918 [mitochondria] + 1.9841e-06 prot_P00156 [extracellular] => 2 ferrocytochrome C [mitochondria] + ubiquinone [mitochondria] + 4 H+ [inner mitochondria]
   Genes: MT-CYB

60. (No2)
   pmet_HMR_6914 [mitochondria] + 9.2593e-05 prot_P12074 [extracellular] => 4 ferricytochrome C [mitochondria] + 2 H2O [mitochondria] + 4 H+ [inner mitochondria]
   Genes: COX6A1

61. (No3)
   pmet_HMR_6914 [mitochondria] + 9.2593e-05 prot_O14548 [extracellular] => 4 ferricytochrome C [mitochondria] + 2 H2O [mitochondria] + 4 H+ [inner mitochondria]
   Genes: COX7A2L

62. (No4)
   pmet_HMR_6914 [mitochondria] + 9.2593e-05 prot_P14854 [extracellular] => 4 ferricytochrome C [mitochondria] + 2 H2O [mitochondria] + 4 H+ [inner mitochondria]
   Genes: COX6B1

63. (No5)
   pmet_HMR_6914 [mitochondria] + 9.2593e-05 prot_P15954 [extracellular] => 4 ferricytochrome C [mitochondria] + 2 H2O [mitochondria] + 4 H+ [inner mitochondria]
   Genes: COX7C

64. (No6)
   pmet_HMR_6914 [mitochondria] + 9.2593e-05 prot_P24311 [extracellular] => 4 ferricytochrome C [mitochondria] + 2 H2O [mitochondria] + 4 H+ [inner mitochondria]
   Genes: COX7B

65. (No7)
   pmet_HMR_6914 [mitochondria] + 9.2593e-05 prot_P10606 [extracellular] => 4 ferricytochrome C [mitochondria] + 2 H2O [mitochondria] + 4 H+ [inner mitochondria]
   Genes: COX5B

66. (No8)
   pmet_HMR_6914 [mitochondria] + 9.2593e-05 prot_Q14061 [extracellular] => 4 ferricytochrome C [mitochondria] + 2 H2O [mitochondria] + 4 H+ [inner mitochondria]
   Genes: COX17

67. (No9)
   pmet_HMR_6914 [mitochondria] + 9.2593e-05 prot_Q6YFQ2 [extracellular] => 4 ferricytochrome C [mitochondria] + 2 H2O [mitochondria] + 4 H+ [inner mitochondria]
   Genes: COX6B2

68. (No10)
   pmet_HMR_6914 [mitochondria] + 9.2593e-05 prot_P10176 [extracellular] => 4 ferricytochrome C [mitochondria] + 2 H2O [mitochondria] + 4 H+ [inner mitochondria]
   Genes: COX8A

Genes: LHPP, PPA2, PRUNE1, PPA1, ETFB, ETFA, SDHC, ETFDH, COX15, COX4I1, COX6C, COX5A, MT-CO2, MT-CO1, MT-CO3, COX6A1, COX7A2, COX7A2L, COX6B1, COX7C, COX7B, COX5B, COX17, COX6B2, COX8A, ATP5F1D, ATP5F1B, ATP5PB, ATP5F1E, ATP5F1A, ATP5PF, ATP5MC1, ATP5F1C, ATP5MG, ATP5PD, ATP5ME, MT-ATP6, MT-ATP8, ATP5MF, ATP5PO, ATPAF1, DMAC2L, ATP5MC2, ATP5MC3, ATP5MJ, ATPAF2, ATP5MK, UQCRC1, UQCR11, UQCRC2, UQCRB, UQCRQ, UQCRFS1, UQCRH, CYC1, UQCR10, MT-CYB, NDUFAB1, NDUFS1, NDUFB4, NDUFB2, NDUFB7, NDUFC1, NDUFS8, NDUFS7, NDUFB3, NDUFA8, NDUFA1, NDUFA5, NDUFA10, NDUFA2, NDUFB5, NDUFA9, NDUFB10, NDUFS6, NDUFB11, NDUFB9, NDUFC2, NDUFS2, NDUFV3, NDUFS4, NDUFB6, NDUFB8, NDUFV1, NDUFS5, NDUFA11, NDUFV2, NDUFB1, NDUFA12, NDUFA13, COXFA4, MT-ND6, MT-ND2, MT-ND5, MT-ND3, MT-ND1, MT-ND4L, NDUFS3, EARS2, IK, NDUFA3, NDUFA6, MT-ND4

Subsystem: Oxidative phosphorylation